Phosphatidylethanolamine Biosynthesis PE(20:3(5Z,8Z,11Z)/18:3(6Z,9Z,12Z)) (SMP0150649, PW152318)

Organism: Bos taurus
Category: Metabolite Pathway / Metabolic
Propagated by homology from SMP0015499

Description:
Phosphatidylethanolamines (PE) are a class of phospholipids that incorporate a phosphoric acid headgroup into a diacylglycerol backbone. They are the second most abundant phospholipid in eukaryotic cell membranes, and contrary to phosphatidylcholine, it is concentrated with phosphatidylserine in the cell membrane's inner leaflet. In Homo sapiens, there exist two phosphatidylethanolamine biosynthesis pathways. In the visualization, all enzymes that are dark green in colour are membrane-localized. The first pathway synthesizes phosphatidylethanolamine from ethanolamine via the Kennedy pathway. First, the cytosol-localized enzyme choline/ethanolamine kinase catalyzes the conversion of choline into phosphocholine. Second, choline-phosphate cytidylyltransferase, localized to the endoplasmic reticulum membrane, catalyzes the conversion of phosphocholine to CDP-choline. Last, choline/ethanolaminephosphotransferase catalyzes phosphatidylcholine biosynthesis from CDP-choline. It requires either magnesium or manganese ions as cofactors. Phosphatidylethanolamine is also synthesized from phosphatidylserine at the mitochondrial inner membrane by phosphatidylserine decarboxylase. Phosphatidylserine, itself, is synthesized using a base-exchange reaction with phosphatidylcholine. This reaction is catalyzed by phosphatidylserine synthase which is located in the endoplasmic reticulum membrane.

Reactions among these elements:
1. Ethanolamine + Adenosine triphosphate => O-Phosphoethanolamine + Adenosine diphosphate + Hydrogen Ion; catalyst: Choline/ethanolamine kinase
2. Cytidine triphosphate + O-Phosphoethanolamine => Pyrophosphate + CDP-ethanolamine; catalyst: Ethanolamine-phosphate cytidylyltransferase (PCYT2)
3. CDP-ethanolamine + DG(20:3(5Z,8Z,11Z)/18:3(6Z,9Z,12Z)/0:0) => Cytidine monophosphate + PE(20:3(5Z,8Z,11Z)/18:3(6Z,9Z,12Z)); catalyst: Choline/ethanolaminephosphotransferase
4. PC(20:3(5Z,8Z,11Z)/18:3(6Z,9Z,12Z)) + L-Serine => Choline + PS(20:3(5Z,8Z,11Z)/18:3(6Z,9Z,12Z)); catalyst: Phosphatidylserine synthase
5. PS(20:3(5Z,8Z,11Z)/18:3(6Z,9Z,12Z)) => PE(20:3(5Z,8Z,11Z)/18:3(6Z,9Z,12Z)) + Carbon dioxide; catalyst: Phosphatidylserine decarboxylase

Proteins:
Ethanolamine-phosphate cytidylyltransferase (PCYT2, Q5EA75)

Metabolites:
Adenosine diphosphate; Adenosine triphosphate; Carbon dioxide; CDP-ethanolamine; Choline; Cytidine monophosphate; Cytidine triphosphate; DG(20:3(5Z,8Z,11Z)/18:3(6Z,9Z,12Z)/0:0); Ethanolamine; Hydrogen Ion; L-Serine; O-Phosphoethanolamine; PC(20:3(5Z,8Z,11Z)/18:3(6Z,9Z,12Z)); PE(20:3(5Z,8Z,11Z)/18:3(6Z,9Z,12Z)); Phosphatidylcholine; PS(20:3(5Z,8Z,11Z)/18:3(6Z,9Z,12Z)); Pyrophosphate

References:
PMID 19393038, PMID 16305752, PMID 6859873